One subsystem of Lactobacillus taiwanensis strain 111k (Tjmoutinho/Lactobacillus), a genome-scale metabolic model of Lactobacillus taiwanensis: 10 reactions and 9 genes.
The model file names no subsystems; reactions are grouped by the subsystem or pathway that their identifiers have in BiGG, VMH, KEGG or MetaCyc, so a group may be only a fragment of its pathway.

1. alpha,alpha-Trehalose:orthophosphate beta-D-glucosyltransferase, EC 2.4.1.64
   Phosphate + TRHL ⇌ D-Glucose + beta-D-Glucose 1-phosphate  (cytosol)
   Genes: 508451_._19_._peg_._309

2. Maltose:phosphate 1-beta-D-glucosyltransferase, EC 2.4.1.8
   Phosphate + Maltose ⇌ D-Glucose + beta-D-Glucose 1-phosphate  (cytosol)
   Genes: 508451_._19_._peg_._309

3. alpha,alpha-Trehalose-6-phosphate phosphoglucohydrolase, EC 3.2.1.122, 3.2.1.93
   H2O + Trehalose 6-phosphate ⇌ D-Glucose + D-glucose-6-phosphate  (cytosol)
   Genes: 508451_._19_._peg_._1468

4. Maltodextrin glucosidase (maltotriose), EC 2.4.1.8, 3.2.1.20
   H2O + Amylotriose ⇌ D-Glucose + Maltose  (cytosol)
   Genes: 508451_._19_._peg_._311

5. alpha,alpha-Trehalose glucohydrolase, EC 3.2.1.28
   H2O + TRHL ⇌ 2 D-Glucose  (cytosol)
   Genes: 508451_._19_._peg_._1186 or 508451_._19_._peg_._1187

6. maltose glucohydrolase, EC 3.2.1.20
   H2O + Maltose → 2 D-Glucose  (cytosol)
   Genes: 508451_._19_._peg_._311 or 508451_._19_._peg_._1758

7. beta-D-Glucose 1-phosphate 1,6-phosphomutase, EC 5.4.2.6
   beta-D-Glucose 1-phosphate ⇌ beta-D-Glucose 6-phosphate  (cytosol)
   Genes: 508451_._19_._peg_._308 or 508451_._19_._peg_._308

8. cellobiose glucohydrolase, EC 3.2.1.21
   H2O + CELB → 2 beta-D-Glucose  (cytosol)
   Genes: 508451_._19_._peg_._328

9. 3-phospho-D-glyceroyl-phosphate:alpha-D-glucose-1-phosphate 6-phosphotransferase, EC 2.7.1.106
   H+ + Glucose-1-phosphate + 1,3-Bisphospho-D-glycerate ⇌ 3-Phosphoglycerate + alpha-D-glucose-1,6-biphosphate  (cytosol)
   Genes: 508451_._19_._peg_._1304

10. cellobiose glucohydrolase, EC 3.2.1.21, 3.2.1.74
   H2O + CELB → 2 D-Glucose  (cytosol)
   Genes: 508451_._19_._peg_._328

Genes: 508451_._19_._peg_._311, 508451_._19_._peg_._1758, 508451_._19_._peg_._309, 508451_._19_._peg_._328, 508451_._19_._peg_._1304, 508451_._19_._peg_._308, 508451_._19_._peg_._1468, 508451_._19_._peg_._1186, 508451_._19_._peg_._1187

Subsystem: Starch and sucrose metabolism